2702.507 (emmamglass/bacterialvaginosis_interactions): Galactose metabolism
Organism: Gardnerella vaginalis
5 reactions and 7 genes.
The model file names no subsystems; reactions are grouped by the subsystem or pathway that their identifiers have in BiGG, VMH, KEGG or MetaCyc, so a group may be only a fragment of its pathway.
Identifiers like gwc:GWCH70_0704 are KEGG genes, often of other species, which seem to stand in for this genome's matching genes.

1. Sucrose Alpha-Glucohydrolase (rxn33488_c), EC 3.2.1.10, 3.2.1.20, 3.2.1.26
   Sucrose + H2O ⇌ D-Fructose + ALPHA-D-GLUCOSE  (cytosol)
   Genes: gwc:GWCH70_0704 or gvh:HMPREF9231_0082

2. Lactose galactohydrolase (rxn35560_c), EC 3.2.1.108
   beta-Lactose + H2O ⇌ beta D-Galactose + ALPHA-D-GLUCOSE  (cytosol)
   Genes: lrs:PX52LOC_03356

3. 4-epimerase (rxn38829_c), EC 5.1.3.2
   UDP-glucose ⇌ UDP-galactose  (cytosol)
   Genes: gva:HMPREF0424_1119 or con:TQ29_09885

4. UDP-D-galactopyranose furanomutase (rxn00358_c), EC 5.4.99.9
   UDP-galactose ⇌ UDP-D-galacto-1,4-furanose  (cytosol)
   Genes: gvg:HMPREF0421_20414

5. UDPglucose:alpha-D-galactose-1-phosphate uridylyltransferase (rxn00701_c), EC 2.7.7.12
   D-Galactose 1-phosphate + UDP-glucose ⇌ UDP-galactose + Glucose-1-phosphate  (cytosol)
   Genes: gvg:HMPREF0421_21097

Genes: gwc:GWCH70_0704, gvh:HMPREF9231_0082, gvg:HMPREF0421_20414, gva:HMPREF0424_1119, con:TQ29_09885, lrs:PX52LOC_03356, gvg:HMPREF0421_21097